One subsystem of Path2Models BMID000000141640, a genome-scale metabolic model of Serratia symbiotica str. 'Cinara cedri': 1 reaction and 1 gene.
The model assigns no subsystems; reactions are grouped by the KEGG pathway of their KEGG reaction, so a group may be only a fragment of its pathway. Arrows are two-way because the pipeline did not curate directions.

1. D-alanine:D-alanine ligase (ADP-forming), EC 6.3.2.4
   H(+) + D-alanyl-D-alanine + ADP + phosphate <=> 2 D-alanine zwitterion + ATP  (intracellular)
   Genes: SCc_139

Subsystem: D-Alanine metabolism